One subsystem of Path2Models BMID000000140615, a genome-scale metabolic model of Nitrosospira multiformis (strain ATCC 25196 / NCIMB 11849): 4 reactions and 4 genes.
The model assigns no subsystems; reactions are grouped by the KEGG pathway of their KEGG reaction, so a group may be only a fragment of its pathway. Arrows are two-way because the pipeline did not curate directions.

1. dTDP-6-deoxy-L-talose:NADP+ 4-oxidoreductase, EC 1.1.1.133, 1.1.1.134
   H(+) + dTDP-4-dehydro-6-deoxy-L-mannose(2-) + NADPH ⇌ NADP(+) + dTDP-6-deoxy-beta-L-mannose  (intracellular)
   Genes: Nmul_A0265

2. dTDP-4-dehydro-6-deoxy-D-glucose 3,5-epimerase, EC 5.1.3.13
   dTDP-4-dehydro-6-deoxy-L-mannose(2-) ⇌ dTDP-4-dehydro-6-deoxy-alpha-D-glucose  (intracellular)
   Genes: Nmul_A0267

3. dTDPglucose 4,6-hydro-lyase, EC 4.2.1.46
   H2O + dTDP-4-dehydro-6-deoxy-alpha-D-glucose ⇌ dTDP-alpha-D-glucose  (intracellular)
   Genes: Nmul_A0264

4. dTTP:alpha-D-glucose-1-phosphate thymidylyltransferase, EC 2.7.7.24, 2.7.7.33
   H(+) + diphosphate(3-) + dTDP-alpha-D-glucose ⇌ H(+) + dTTP(3-) + alpha-D-glucose 1-phosphate(2-)  (intracellular)
   Genes: Nmul_A0266

Subsystem: Polyketide sugar unit biosynthesis